Transport in an organism or community that the file does not name
Subsystem of 1496.6000.PATRIC.KEGGprot.bhi (csbl/cdifficile_diet_interactions), a genome-scale metabolic model of an organism or community that the file does not name. It holds 41 reactions.
The model file names no subsystems; reactions are grouped by the subsystem or pathway that their identifiers have in BiGG, VMH, KEGG or MetaCyc, so a group may be only a fragment of its pathway.

- Ca2+ [extracellular] <-> Ca2+ [cytosol]. calcium (Ca+2) transport via diffusion (extracellular to periplasm), no gene assigned.
- H+ [extracellular] + Nitrite [extracellular] + 3 Menaquinol 8 [extracellular] -> 3 Menaquinone 8 [cytosol] + 2 H2O [cytosol] + NH3 [cytosol]. nitrite Reductase (Menaquinole-8, periplasm), no gene assigned.
- Trithionate [extracellular] + Menaquinol 8 [extracellular] <-> Sulfite [cytosol] + H2S2O3 [cytosol] + Menaquinone 8 [cytosol]. Trithionate Reductase, no gene assigned.
- H+ [extracellular] + Sulfite [extracellular] <-> H+ [cytosol] + Sulfite [cytosol]. sulfate transport exchange via proton symport, no gene assigned.
- Sucrose [extracellular] + Phosphoenolpyruvate [cytosol] <-> Pyruvate [cytosol] + 6-Phosphosucrose [cytosol]. sucrose transport via PEP:Pyr PTS, no gene assigned.
- L-Tyrosine [extracellular] <-> L-Tyrosine [cytosol]. L-tyrosine transport via diffusion (extracellular to periplasm), no gene assigned.
- Folate [extracellular] <-> Folate [cytosol]. Folate Transport (Plasma Membrane), no gene assigned.
- 2 Cl- [extracellular] + H+ [extracellular] <-> H+ [cytosol] + 2 Cl- [cytosol]. Chloride/Proton Antiport, no gene assigned.
- 4 H+ [extracellular] <-> 4 H+ [cytosol]. RXN0-5267.cp, no gene assigned.
- 2 H+ [extracellular] + 2 L-Histidine [extracellular] <-> 2 H+ [cytosol] + 2 L-Histidine [cytosol]. Cotransport of L-histidine and H+, no gene assigned.
- Sucrose [extracellular] <-> Sucrose [cytosol]. sucrose transport transport via diffusion (extracellular to periplasm), no gene assigned.
- D-mannose-6-phosphate [extracellular] + 2 Phosphate [extracellular] <-> 2 Phosphate [cytosol] + D-mannose-6-phosphate [cytosol]. Mannose-6-phosphate transport via phosphate antiport (periplasm), no gene assigned.
- D-mannose-6-phosphate [extracellular] + H+ [extracellular] <-> H+ [cytosol] + D-mannose-6-phosphate [cytosol]. MAN6P transport in/out via proton symport, no gene assigned.
- L-Tryptophan [extracellular] <-> L-Tryptophan [cytosol]. tryptophan uptake, no gene assigned.
- Mn2+ [extracellular] <-> Mn2+ [cytosol]. manganese transport in via permease (no H+), no gene assigned.
- BIOT [extracellular] <-> BIOT [cytosol]. TRANS-RXN0-240.cp, no gene assigned.
- 2 L-Leucine [extracellular] + 2 H+ [extracellular] <-> 2 H+ [cytosol] + 2 L-Leucine [cytosol]. Cotransport of L-leucine and H+, no gene assigned.
- Mg [extracellular] <-> Mg [cytosol]. magnesium transport in/out via permease (no H+) (EC 1.A.35.-.-), no gene assigned.
- Co2+ [extracellular] <-> Co2+ [cytosol]. cobalt (Co+2) transport via diffusion (extracellular to periplasm), no gene assigned.
- Nicotinamide [extracellular] <-> Nicotinamide [cytosol]. Nicotinamide Transport, no gene assigned.
- 2 L-Phenylalanine [extracellular] + 2 H+ [extracellular] <-> 2 L-Phenylalanine [cytosol] + 2 H+ [cytosol]. Cotransport of L-phenylalanine and H+, no gene assigned.
- 2 L-Methionine [extracellular] + 2 H+ [extracellular] <-> 2 L-Methionine [cytosol] + 2 H+ [cytosol]. Cotransport of L-methionine and H+, no gene assigned.
- L-Arginine [extracellular] <-> L-Arginine [cytosol]. L-arginine transport via diffusion (extracellular to periplasm), no gene assigned.
- L-Arginine [extracellular] + L-Glutamine [extracellular] <-> L-Arginine [cytosol] + L-Glutamine [cytosol]. sodium independent glutamine/arginine exchange, no gene assigned.
- Cytosine [extracellular] <-> Cytosine [cytosol]. cytosine transport via diffusion (extracellular to periplasm), no gene assigned.
- Riboflavin [extracellular] <-> Riboflavin [cytosol]. Riboflavin permease, no gene assigned.
- 3 H+ [extracellular] + 2 Na+ [extracellular] <-> 3 H+ [cytosol] + 2 Na+ [cytosol]. sodium proton antiporter (H:NA is 1.5) (periplasm), no gene assigned.
- Pyridoxol [extracellular] <-> Pyridoxol [cytosol]. Vitamin B6 Transport (Plasma Membrane), no gene assigned.
- HYXN [extracellular] <-> HYXN [cytosol]. Hypoxanthine transport via diffusion (extracellular to periplasm), no gene assigned.
- L-Lysine [extracellular] <-> L-Lysine [cytosol]. L-lysine transport via diffusion (extracellular to periplasm), no gene assigned.
- L-Valine [extracellular] <-> L-Valine [cytosol]. Trans-Rxnbwi-115362.Ce.Maizeexp.Val_Val, no gene assigned.
- L-Isoleucine [extracellular] <-> L-Isoleucine [cytosol]. L-isoleucine transport via diffusion (extracellular to periplasm), no gene assigned.
- L-Glutamate [extracellular] + L-Proline [extracellular] <-> L-Glutamate [cytosol] + L-Proline [cytosol]. -, no gene assigned.
- L-Glutamate [extracellular] + L-Aspartate [extracellular] <-> L-Glutamate [cytosol] + L-Aspartate [cytosol]. Aspartate-glutamate transporter, no gene assigned.
- L-Asparagine [extracellular] <-> L-Asparagine [cytosol]. Trans-Rxnbwi-115362.Ce.Maizeexp.Asn_Asn, no gene assigned.
- 2 H+ [extracellular] + 2 L-Cysteine [extracellular] <-> 2 H+ [cytosol] + 2 L-Cysteine [cytosol]. Cotransport of L-cysteine and H+, no gene assigned.
- 2 Glycine [extracellular] + 2 H+ [extracellular] <-> 2 Glycine [cytosol] + 2 H+ [cytosol]. Cotransport of L-glycine and H+, no gene assigned.
- L-Threonine [extracellular] <-> L-Threonine [cytosol]. L-threonine transport via diffusion (extracellular to periplasm), no gene assigned.
- 2 L-Alanine [extracellular] + 2 H+ [extracellular] <-> 2 L-Alanine [cytosol] + 2 H+ [cytosol]. Cotransport of L-alanine and H+, no gene assigned.
- D-Glucose [extracellular] + Phosphoenolpyruvate [cytosol] -> Pyruvate [cytosol] + D-glucose-6-phosphate [cytosol]. D-Glucose Transport Via Pep:Pyr Pts, no gene assigned.
- 2 L-Serine [extracellular] + 2 H+ [extracellular] <-> 2 L-Serine [cytosol] + 2 H+ [cytosol]. Cotransport of L-serine and H+, no gene assigned.